Sulfur Metabolism (Ethanesulfonate) (SMP0422023)

Organism: Bacteroides cellulosilyticus DSM 14838
Category: Metabolite Pathway / Metabolic
Propagated by homology from SMP0000942

Description:
The sulfur metabolism pathway starts in three possible ways. The first is the uptake of sulfate through an active transport reaction via a sulfate transport system containing an ATP-binding protein which hydrolyses ATP. Sulfate is converted by the sulfate adenylyltransferase enzymatic complex to adenosine phosphosulfate through the addition of adenine from a molecule of ATP, along with one phosphate group. Adenosine phosphosulfate is further converted to phoaphoadenosine phosphosulfate through an ATP hydrolysis and dehydrogenation reaction by the adenylyl-sulfate kinase. Phoaphoadenosine phosphosulfate is finally dehydrogenated and converted to sulfite by phosphoadenosine phosphosulfate reductase. This reaction requires magnesium, and adenosine 3',5'-diphosphate is the bi-product. A thioredoxin is also oxidized. Sulfite can also be produced from the dehydrogenation of cyanide along with the conversion of thiosulfate to thiocyanate by the thiosulfate sulfurtransferase enzymatic complex. Sulfite next undergoes a series of reactions that lead to the production of pyruvic acid, which is a precursor for pathways such as gluconeogenesis. The first reaction in this series is the conversion of sulfite to hydrogen sulfide through hygrogenation and the deoxygenation of sulfite to form a water molecule. The reaction is catalyzed by the sulfite reductase [NADPH] flavoprotein alpha and beta components. Siroheme, 4Fe-4S, flavin mononucleotide, and FAD function as cofactors or prosthetic groups. Hydrogen sulfide next undergoes dehydrogenation in a reversible reaction to form L-Cysteine and acetic acid, via the cysteine synthase complex and the coenzyme pyridoxal 5'-phosphate. L-Cysteine is dehydrogenated and converted to 2-aminoacrylic acid (a bronsted acid) and hydrogen sulfide(which may be reused) by a larger enzymatic complex composed of cysteine synthase A/B, protein malY, cystathionine-β-lyase, and tryptophanase, along with the coenzyme pyridoxal 5'-phosphate. 2-aminoacrylic acid isomerizes to 2-iminopropanoate, which along with a water molecule and a hydrogen ion is lastly converted to pyruvic acid and ammonium in a spontaneous fashion. The second possible initial starting point for sulfur metabolism is the import of taurine(an alternate sulfur source) into the cytoplasm via the taurine ABC transporter complex. Taurine, oxoglutaric acid, and oxygen are converted to sulfite by the alpha-ketoglutarate-dependent taurine dioxygenase. Carbon dioxide, succinic acid, and aminoacetaldehyde are bi-products of this reaction. Sulfite next enters pyruvic acid synthesis as already described. The third variant of sulfur metabolism starts with the import of an alkyl sulfate, in this case 1-butanesulfonate, into the cytoplasm via an aliphatic sulfonate ABC transporter complex which hydrolyses ATP. 1-butanesulfonate is dehydrogenated and along with oxygen is converted to sulfite and betaine aldehyde by the FMNH2-dependent alkanesulfonate monooxygenase enzyme. Water and flavin mononucleotide(which is used in a subsequent reaction as a prosthetic group) are also produced. Sulfite is next converted to pyruvic acid by the process already described.